One subsystem of Phenylobacterium-zucineum (paromita98/RECONSTRUCTION-OF-GENOME-SCALE-METABOLIC-MODEL), a genome-scale metabolic model of Phenylobacterium zucineum: 41 reactions and 7 genes.

1. 2,5-dioxopentanoate:NADP+ 5-oxidoreductase, EC 1.2.1.3, 1.1.1.70
   H2O + NADP + 2,5-Dioxopentanoate ⇌ 2 H+ + 2-Oxoglutarate + NADPH  (cytosol)
   Genes: NC_011144_1_1133377_1131989 or NC_011144_1_1842043_1843404 or NC_011144_1_2233759_2232326 or NC_011144_1_2827533_2826115 or NC_011144_1_3263137_3261725

2. Acetaldehyde:NAD+ oxidoreductase, EC 1.2.1.3, 1.1.1.70
   H2O + NAD + Acetaldehyde → 2 H+ + NADH + Acetate  (cytosol)
   Genes: NC_011144_1_1133377_1131989 or NC_011144_1_1842034_1843413 or NC_011144_1_2233684_2232263 or NC_011144_1_2827533_2826115 or NC_011144_1_3263137_3261725

3. 3-aminopropanal:NAD+ oxidoreductase, EC 1.2.1.3, 1.1.1.70
   2 H+ + NADH + beta-Alanine ⇌ H2O + NAD + 3-Aminopropanal  (cytosol)
   Genes: NC_011144_1_1133377_1131989 or NC_011144_1_1842034_1843413 or NC_011144_1_2233684_2232263 or NC_011144_1_2827533_2826115 or NC_011144_1_3263137_3261725

4. D-Glyceraldehyde:NAD+ oxidoreductase, EC 1.2.1.3, 1.1.1.70
   H2O + NAD + D-Glyceraldehyde → 2 H+ + NADH + Glycerate  (cytosol)
   Genes: NC_011144_1_1133377_1131989 or NC_011144_1_1842043_1843404 or NC_011144_1_2233759_2232326 or NC_011144_1_2827533_2826115 or NC_011144_1_3263137_3261725

5. 4-Aminobutyraldehyde:NAD+ oxidoreductase, EC 1.2.1.3, 1.1.1.70
   H2O + NADP + 4-Aminobutanal → 2 H+ + NADPH + GABA  (cytosol)
   Genes: NC_011144_1_1133377_1131989 or NC_011144_1_1842043_1843404 or NC_011144_1_2233759_2232326 or NC_011144_1_2827533_2826115 or NC_011144_1_3263137_3261725

6. Tryptamine:oxygen oxidoreductase(deaminating)(flavin-containing), EC 1.4.3.4, 1.4.3.9
   H2O + O2 + Tryptamine → H2O2 + NH3 + Indoleacetaldehyde  (cytosol)

7. Indole-3-acetaldehyde:NAD+ oxidoreductase, EC 1.2.1.3, 1.1.1.70
   H2O + NAD + Indoleacetaldehyde ⇌ 2 H+ + NADH + Indoleacetate  (cytosol)
   Genes: NC_011144_1_1133377_1131989 or NC_011144_1_1842043_1843404 or NC_011144_1_2233759_2232326 or NC_011144_1_2827533_2826115 or NC_011144_1_3263137_3261725

8. Tyramine:oxygen oxidoreductase(deaminating)(flavin-containing), EC 1.4.3.4, 1.4.3.9
   H2O + O2 + Tyramine → H2O2 + NH3 + 4-Hydroxyphenylacetaldehyde  (cytosol)

9. Aminoacetone:oxygen oxidoreductase(deaminating)(flavin-containing), EC 1.4.3.4, 1.4.3.9
   H2O + O2 + Aminoacetone → H2O2 + NH3 + 2-Oxopropanal  (cytosol)

10. 4-[(1R)-2-Amino-1-hydroxyethyl]-1,2-benzenediol:oxygen oxidoreductase(deaminating)(flavin-containing), EC 1.4.3.4, 1.4.3.9
   H2O + O2 + Arterenol → H2O2 + NH3 + 3,4-Dihydroxymandelaldehyde  (cytosol)

11. 3,4-Dihydroxymandelaldehyde:NAD+ oxidoreductase, EC 1.2.1.3, 1.1.1.70
   H2O + NAD + 3,4-Dihydroxymandelaldehyde ⇌ 2 H+ + NADH + Dihydroxymandelic acid  (cytosol)
   Genes: NC_011144_1_1133377_1131989 or NC_011144_1_1842034_1843413 or NC_011144_1_2233684_2232263 or NC_011144_1_2827533_2826115 or NC_011144_1_3263137_3261725

12. 4-aminobutanal:NAD+ 1-oxidoreductase, EC 1.2.1.3, 1.1.1.70
   H2O + NAD + 4-Aminobutanal → 2 H+ + NADH + GABA  (cytosol)
   Genes: NC_011144_1_1133377_1131989 or NC_011144_1_1842043_1843404 or NC_011144_1_2233759_2232326 or NC_011144_1_2827533_2826115 or NC_011144_1_3263137_3261725

13. Phenethylamine:oxygen oxidoreductase (deaminating), EC 1.4.3.4, 1.4.3.9
   H2O + O2 + Phenethylamine → H2O2 + NH3 + alpha-Tolualdehyde  (cytosol)

14. 5-Hydroxytryptamine:oxygen oxidoreductase(deaminating)(flavin-containing), EC 1.4.3.4, 1.4.3.9
   H2O + O2 + Serotonin → H2O2 + NH3 + 5-Hydroxyindoleacetaldehyde  (cytosol)

15. 5-Hydroxyindoleacetaldehyde:NAD+ oxidoreductase, EC 1.2.1.3, 1.1.1.70
   H2O + NAD + 5-Hydroxyindoleacetaldehyde ⇌ 2 H+ + NADH + 5-Hydroxyindoleacetate  (cytosol)
   Genes: NC_011144_1_1133377_1131989 or NC_011144_1_1842043_1843404 or NC_011144_1_2233759_2232326 or NC_011144_1_2827533_2826115 or NC_011144_1_3263137_3261725

16. 4-[(1R)-1-Hydroxy-2-(methylamino)ethyl]-1,2-benzenediol:oxygen oxidoreductase(deaminating)(flavin-containing), EC 1.4.3.4, 1.4.3.9
   H2O + O2 + L-Adrenaline → H2O2 + 3,4-Dihydroxymandelaldehyde + Methanamine  (cytosol)

17. 2-Propyn-1-al:NAD+ oxidoreductase, EC 1.2.1.3, 1.1.1.70
   H2O + NAD + 2-Propyn-1-al ⇌ 2 H+ + NADH + Propynoate  (cytosol)
   Genes: NC_011144_1_1133377_1131989 or NC_011144_1_1842043_1843404 or NC_011144_1_2233759_2232326 or NC_011144_1_2827533_2826115 or NC_011144_1_3263137_3261725

18. D-Glucuronolactone:NAD+ oxidoreductase, EC 1.2.1.3, 1.1.1.70
   2 H2O + NAD + Glucurone → 3 H+ + NADH + D-Glucarate  (cytosol)
   Genes: NC_011144_1_1133377_1131989 or NC_011144_1_1842043_1843404 or NC_011144_1_2233759_2232326 or NC_011144_1_2827533_2826115 or NC_011144_1_3263137_3261725

19. 4-Trimethylammoniobutanal:NAD+ 1-oxidoreductase, EC 1.2.1.3, 1.1.1.70
   H2O + NAD + 4-Trimethylammoniobutanal ⇌ 2 H+ + NADH + gamma-butyrobetaine  (cytosol)
   Genes: NC_011144_1_1133377_1131989 or NC_011144_1_1842043_1843404 or NC_011144_1_2233759_2232326 or NC_011144_1_2827533_2826115 or NC_011144_1_3263137_3261725

20. (S)-Methylmalonate semialdehyde:NAD+ oxidoreductase, EC 1.2.1.3, 1.1.1.70
   H2O + NAD + 3-Oxo-2-methylpropanoate ⇌ 2 H+ + NADH + Methylmalonate  (cytosol)
   Genes: NC_011144_1_1133377_1131989 or NC_011144_1_1842043_1843404 or NC_011144_1_2233759_2232326 or NC_011144_1_2827533_2826115 or NC_011144_1_3263137_3261725

21. N-Acetylputrescine:oxygen oxidoreductase(deaminating)(flavin-containing), EC 1.4.3.4, 1.4.3.9
   H2O + O2 + N-Acetylputrescine → H2O2 + NH3 + N4-Acetylaminobutanal  (cytosol)

22. N4-Acetylaminobutanal:NAD+ oxidoreductase, EC 1.2.1.3, 1.1.1.70
   H2O + NAD + N4-Acetylaminobutanal ⇌ 2 H+ + NADH + 4-Acetamidobutanoate  (cytosol)
   Genes: NC_011144_1_1133377_1131989 or NC_011144_1_1842043_1843404 or NC_011144_1_2233759_2232326 or NC_011144_1_2827533_2826115 or NC_011144_1_3263137_3261725

23. Imidazole acetaldehyde:NAD+ oxidoreductase, EC 1.2.1.3, 1.1.1.70
   H2O + NAD + Imidazole acetaldehyde ⇌ 2 H+ + NADH + 4-Imidazoleacetate  (cytosol)
   Genes: NC_011144_1_1133377_1131989 or NC_011144_1_1842043_1843404 or NC_011144_1_2233759_2232326 or NC_011144_1_2827533_2826115 or NC_011144_1_3263137_3261725

24. 4-(2-Aminoethyl)-1,2-benzenediol:oxygen oxidoreductase(deaminating)(flavin-containing), EC 1.4.3.4, 1.4.3.9
   H2O + O2 + Dopamine → H2O2 + NH3 + Protocatechuatealdehyde  (cytosol)

25. 3,4-Dihydroxyphenylacetaldehyde:NAD+ oxidoreductase, EC 1.2.1.3, 1.1.1.70
   H2O + NAD + Protocatechuatealdehyde ⇌ 2 H+ + NADH + Homoprotocatechuate  (cytosol)
   Genes: NC_011144_1_1133377_1131989 or NC_011144_1_1842034_1843413 or NC_011144_1_2233684_2232263 or NC_011144_1_2827533_2826115 or NC_011144_1_3263137_3261725

26. 3alpha,7alpha-Dihydroxy-5beta-cholestan-26-al:NAD+ oxidoreductase, EC 1.2.1.3, 1.1.1.70
   H2O + NAD + 3alpha,7alpha-Dihydroxy-5beta-cholestan-26-al ⇌ 2 H+ + NADH + 3alpha,7alpha-Dihydroxy-5beta-cholestanate  (cytosol)
   Genes: NC_011144_1_1133377_1131989 or NC_011144_1_1842043_1843404 or NC_011144_1_2233759_2232326 or NC_011144_1_2827533_2826115 or NC_011144_1_3263137_3261725

27. N-Methylhistamine:oxygen oxidoreductase (deaminating) (copper-containing), EC 1.4.3.4, 1.4.3.9
   H2O + O2 + 3-Methylhistamine → H2O2 + NH3 + Methylimidazoleacetaldehyde  (cytosol)

28. 3-Methoxytyramine:oxygen oxidoreductase (deaminating) (copper-containing), EC 1.4.3.4, 1.4.3.9
   H2O + O2 + 3-Methoxytyramine → H2O2 + NH3 + 3-Methoxy-4-hydroxyphenylacetaldehyde  (cytosol)

29. L-Normetanephrine:oxygen oxidoreductase (deaminating) (copper-containing), EC 1.4.3.4, 1.4.3.9
   H2O + O2 + L-Normetanephrine → H2O2 + NH3 + 3-Methoxy-4-hydroxyphenylglycolaldehyde  (cytosol)

30. 3-Methoxy-4-hydroxyphenylglycolaldehyde:NAD+ oxidoreductase, EC 1.2.1.3, 1.1.1.70
   H2O + NAD + 3-Methoxy-4-hydroxyphenylglycolaldehyde ⇌ 2 H+ + NADH + Vanillylmandelic acid  (cytosol)
   Genes: NC_011144_1_1133377_1131989 or NC_011144_1_1842034_1843413 or NC_011144_1_2233684_2232263 or NC_011144_1_2827533_2826115 or NC_011144_1_3263137_3261725

31. L-Metanephrine:oxygen oxidoreductase (deaminating) (flavin-containing), EC 1.4.3.4, 1.4.3.9
   H2O + O2 + L-Metanephrine → H2O2 + Methanamine + 3-Methoxy-4-hydroxyphenylglycolaldehyde  (cytosol)

32. 3-Hydroxykynurenamine:oxygen oxidoreductase(deaminating)(flavin-containing), EC 1.4.3.4, 1.4.3.9
   O2 + 3-Hydroxykynurenamine → H2O2 + NH3 + Quinoline-4,8-diol  (cytosol)

33. 5-Hydroxykynurenamine:oxygen oxidoreductase(deaminating)(flavin-containing), EC 1.4.3.4, 1.4.3.9
   O2 + 5-Hydroxykynurenamine → H2O2 + NH3 + Quinoline-4,6-diol  (cytosol)

34. Chloroacetaldehyde:NAD+ oxidoreductase, EC 1.2.1.3, 1.1.1.70
   H2O + NAD + 2-Chloroethanal ⇌ 2 H+ + NADH + Chloroacetic acid  (cytosol)
   Genes: NC_011144_1_1133377_1131989 or NC_011144_1_1842043_1843404 or NC_011144_1_2233759_2232326 or NC_011144_1_2827533_2826115 or NC_011144_1_3263137_3261725

35. Aldehyde:NAD+ oxidoreductase, EC 1.2.1.3, 1.1.1.70
   H2O + NAD + Perillaldehyde ⇌ 2 H+ + NADH + Perillic acid  (cytosol)
   Genes: NC_011144_1_1133377_1131989 or NC_011144_1_1842043_1843404 or NC_011144_1_2233759_2232326 or NC_011144_1_2827533_2826115 or NC_011144_1_3263137_3261725

36. 1-octanal dehydrogenase (NAD+), EC 1.2.1.3, 1.1.1.70
   H2O + NAD + octanal ⇌ 2 H+ + NADH + octanoate  (cytosol)
   Genes: NC_011144_1_1133377_1131989 or NC_011144_1_1842043_1843404 or NC_011144_1_2233759_2232326 or NC_011144_1_2827533_2826115 or NC_011144_1_3263137_3261725

37. fatty aldehyde dehydrogenase, EC 1.2.1.3, 1.1.1.70
   H2O + NAD + 1-Octanal ⇌ 2 H+ + NADH + octanoate  (cytosol)
   Genes: NC_011144_1_1133377_1131989 or NC_011144_1_1842043_1843404 or NC_011144_1_2233759_2232326 or NC_011144_1_2827533_2826115 or NC_011144_1_3263137_3261725

38. didemethylcitalopram:oxygen oxidoreductase(deaminating)(flavin-containing), EC 1.4.3.4, 1.4.3.9
   H2O + O2 + Didemethylcitalopram → H2O2 + NH3 + Citalopram aldehyde  (cytosol)

39. Citalopram:oxygen oxidoreductase(deaminating)(flavin-containing), EC 1.4.3.4, 1.4.3.9
   H2O + O2 + Citalopram → H2O2 + Citalopram aldehyde + (CH3)2NH  (cytosol)

40. Demethylcitalopram:oxygen oxidoreductase(deaminating)(flavin-containing), EC 1.4.3.4, 1.4.3.9
   H2O + O2 + Demethylcitalopram → H2O2 + Methanamine + Citalopram aldehyde  (cytosol)

41. 3-Butyn-1-al:NAD+ oxidoreductase, EC 1.2.1.3, 1.1.1.70
   H2O + NAD + 3-Butyn-1-al ⇌ 2 H+ + NADH + 3-Butynoate  (cytosol)
   Genes: NC_011144_1_1133377_1131989 or NC_011144_1_1842043_1843404 or NC_011144_1_2233759_2232326 or NC_011144_1_2827533_2826115 or NC_011144_1_3263137_3261725

Genes: NC_011144_1_1133377_1131989, NC_011144_1_1842043_1843404, NC_011144_1_2233759_2232326, NC_011144_1_2827533_2826115, NC_011144_1_3263137_3261725, NC_011144_1_1842034_1843413, NC_011144_1_2233684_2232263

Subsystem: dopamine degradation